Pathway: Carbon fixation pathways in prokaryotes - Acinetobacter baumannii BJAB07104
KEGG pathway abj00720
Organism: Acinetobacter baumannii BJAB07104 (Prokaryotes > Bacteria > other Gammaproteobacteria > Acinetobacter)
Projected from a reference pathway through KEGG orthologs, so not all of it need apply to this organism.
Class: Metabolism > Energy metabolism

Carbon fixation is an important pathway for autotrophs living in various environments. Plants and cyanobacteria fix CO2 as organic compounds using solar energy mainly by the reductive pentose phosphate cycle (also called Calvin cycle, Calvin-Benson cycle, or Calvin-Benson-Bassham cycle). There are, at least, five additional carbon fixation pathways known to exist in autotrophic bacteria and archaea, which differ in reducing compounds, energy source, and oxygen sensitivity of enzymes. (i) The reductive citric acid cycle (Arnon-Buchanan cycle) is found in microaerophiles and anaerobes, such as green sulfur bacteria. In one complete turn of this cycle, four molecules of CO2 are fixed by the enzymes that are sensitive to oxygen, resulting in the production of one molecule of oxaloacetate, which is itself an intermediate of the cycle. (ii) The reductive acetyl-CoA pathway (Wood-Ljungdahl pathway) is found in strictly anaerobic bacteria and archaea (Proteobacteria, Planctomycetes, Spirochaetes, and Euryarchaeota), some of which are methane-forming. A bifunctional enzyme, carbon monoxide dehydrogenase/acetyl-CoA synthase, catalyzes the reactions from CO2 to CO and from CO2 to a methyl group, and then to generate acetyl-CoA. (iii) The 3-hydroxypropionate bicycle is found in some green non-sulphur bacteria of the family Chloroflexaceae. In one complete turn of this bicycle, three molecules of bicarbonate are converted into one molecule of pyruvate. In addition, this bicycle provides the secondary benefit of useful intermediates for biosynthesis: acetyl-CoA, glyoxylate, and succinyl-CoA. (iv) The hydroxypropionate-hydroxybutyrate cycle is found in aerobic Crenarchaeota, Acidianus, Metallosphaera, and Sulfolobales. Some of the intermediates and the carboxylation reactions are the same as in the 3-hydroxypropionate bicycle. One complete turn of this cycle generates two molecules of acetyl-CoA, one of which is reutilized in the the cycle and the other is removed for cell material biosynthesis. (v) The dicarboxylate-hydroxybutyrate cycle was named after its intermediates: succinate (a kind of dicarboxylate) and hydroxybutyrate. This cycle has been found only in Ignicoccus hospitals, a strictly anaerobic hyperthermophilic archaea. Recent genome study suggests that this cycle may exist in Desulfurococcales (to which Ignicoccus belongs) and Thermoproteales (a taxon close to the origin of archaea). The first half of the cycle, from acetyl-CoA to succinate-CoA, corresponds to the reductive citric acid cycle and the latter half of the cycle, from succinate-CoA to two molecules of acetyl-CoA, corresponds to the hydroxypropionate-hydroxybutyrate cycle.

Phosphate acetyltransferase-acetate kinase pathway, acetyl-CoA => acetate (module M00579, complete in this genome)
Step 1: Acetyl-CoA <=> Acetyl phosphate. Acetyl-CoA + Orthophosphate <=> CoA + Acetyl phosphate (R00230, EC 2.3.1.8). Catalysed by phosphate acetyltransferase: BJAB07104_00538.
Step 2: Acetyl phosphate <=> Acetate. ATP + Acetate <=> ADP + Acetyl phosphate (R00315, EC 2.7.2.1). Catalysed by acetate kinase: BJAB07104_00539.

Further reactions
  Acetyl-CoA => Malonyl-CoA. ATP + Acetyl-CoA + HCO3- <=> ADP + Orthophosphate + Malonyl-CoA (R00742, EC 6.4.1.2). Catalysed by acetyl-CoA carboxylase, biotin carboxylase subunit: BJAB07104_01604; acetyl-CoA carboxylase carboxyl transferase subunit alpha: BJAB07104_00659; acetyl-CoA carboxylase carboxyl transferase subunit beta: BJAB07104_03204; acetyl-CoA carboxylase biotin carboxyl carrier protein: BJAB07104_01605.
  Succinate <=> Fumarate. Quinone + Succinate <=> Hydroquinone + Fumarate (R02164, EC 1.3.5.1). Catalysed by succinate dehydrogenase flavoprotein subunit: BJAB07104_03042; succinate dehydrogenase iron-sulfur subunit: BJAB07104_03041; succinate dehydrogenase cytochrome b subunit: BJAB07104_03044; succinate dehydrogenase membrane anchor subunit: BJAB07104_03043.
  Fumarate <=> (S)-Malate. (S)-Malate <=> Fumarate + H2O (R01082, EC 4.2.1.2). Catalysed by fumarate hydratase, class I: BJAB07104_00537; fumarate hydratase, class II: BJAB07104_01630.
  Acetoacetyl-CoA => Acetyl-CoA. 2 Acetyl-CoA <=> CoA + Acetoacetyl-CoA (R00238, EC 2.3.1.9). Catalysed by acetyl-CoA C-acetyltransferase: BJAB07104_01984, BJAB07104_02412, BJAB07104_03178, BJAB07104_03188.
  Pyruvate => Phosphoenolpyruvate. ATP + Pyruvate + H2O <=> AMP + Phosphoenolpyruvate + Orthophosphate (R00199, EC 2.7.9.2). Catalysed by pyruvate, water dikinase: BJAB07104_02524.
  Phosphoenolpyruvate => Oxaloacetate. Orthophosphate + Oxaloacetate <=> H2O + Phosphoenolpyruvate + CO2 (R00345, EC 4.1.1.31). Catalysed by phosphoenolpyruvate carboxylase: BJAB07104_03750.
  Oxaloacetate => (S)-Malate. (S)-Malate + NAD+ <=> Oxaloacetate + NADH + H+ (R00342, EC 1.1.1.37). Catalysed by malate dehydrogenase: BJAB07104_03310.
  Succinate => Succinyl-CoA. ATP + Succinate + CoA <=> ADP + Orthophosphate + Succinyl-CoA (R00405, EC 6.2.1.5). Catalysed by succinyl-CoA synthetase alpha subunit: BJAB07104_03035; succinyl-CoA synthetase beta subunit: BJAB07104_03036.
  2-Oxoglutarate => Isocitrate. Isocitrate + NADP+ <=> 2-Oxoglutarate + CO2 + NADPH + H+ (R00267, EC 1.1.1.42). Catalysed by isocitrate dehydrogenase: BJAB07104_02844, BJAB07104_02846.
  10-Formyltetrahydrofolate => 5,10-Methenyltetrahydrofolate. 5,10-Methenyltetrahydrofolate + H2O <=> 10-Formyltetrahydrofolate + H+ (R01655, EC 3.5.4.9). Catalysed by methylenetetrahydrofolate dehydrogenase (NADP+) / methenyltetrahydrofolate cyclohydrolase: BJAB07104_03010.
  5,10-Methenyltetrahydrofolate => 5,10-Methylenetetrahydrofolate. 5,10-Methylenetetrahydrofolate + NADP+ <=> 5,10-Methenyltetrahydrofolate + NADPH (R01220, EC 1.5.1.5). Catalysed by methylenetetrahydrofolate dehydrogenase (NADP+) / methenyltetrahydrofolate cyclohydrolase: BJAB07104_03010.
  5,10-Methylenetetrahydrofolate => 5-Methyltetrahydrofolate. 5-Methyltetrahydrofolate + NAD+ <=> 5,10-Methylenetetrahydrofolate + NADH + H+ (R07168, EC 1.5.1.54). Catalysed by methylenetetrahydrofolate reductase (NADH): BJAB07104_01873, BJAB07104_02694.

Other genes on the map
  BJAB07104_00607: Aconitase
  BJAB07104_02485: Aconitase
  BJAB07104_00140: Acyl-coenzyme
  BJAB07104_02504: Acyl-coenzyme
  BJAB07104_03600: Acyl-coenzyme

Modules complete in this genome
  Phosphate acetyltransferase-acetate kinase pathway, acetyl-CoA => acetate (M00579)
